Pentose phosphate pathway in Escherichia coli
Subsystem of Escherichia coli str. K-12 substr. MG1655 (cgj-tang/MAMBO_MCMC_run), a genome-scale metabolic model of Escherichia coli. It holds 19 reactions and 23 genes.
The model file names no subsystems; reactions are grouped by the subsystem or pathway that their identifiers have in BiGG, VMH, KEGG or MetaCyc, so a group may be only a fragment of its pathway.

- D-Glucose 6-phosphate + Nicotinamide adenine dinucleotide phosphate → 6-phospho-D-glucono-1,5-lactone + proton + Nicotinamide adenine dinucleotide phosphate - reduced in the cytosol. glucose 6-phosphate dehydrogenase, encoded by 511145.12.peg.1930 [g478].
- beta-D-glucose 6-phosphate + Nicotinamide adenine dinucleotide phosphate ⇌ 6-phospho-D-glucono-1,5-lactone + proton + Nicotinamide adenine dinucleotide phosphate - reduced in the cytosol. beta-D-Glucose-6-phosphateNADP+ 1-oxoreductase (EC 1.1.1.49), encoded by 511145.12.peg.1930 [g478].
- 6-phospho-D-glucono-1,5-lactone + Water → 6-Phospho-D-gluconate + proton in the cytosol. 6-phosphogluconolactonase (EC 3.1.1.31), encoded by 511145.12.peg.793 [g167].
- 6-Phospho-D-gluconate → 2-Dehydro-3-deoxy-D-gluconate 6-phosphate + Water in the cytosol. 6-phosphogluconate dehydratase (EC 4.2.1.12), encoded by 511145.12.peg.1929 [g390].
- 2-Dehydro-3-deoxy-D-gluconate 6-phosphate ⇌ Glyceraldehyde 3-phosphate + pyruvate in the cytosol. 2-dehydro-3-deoxy-D-gluconate-6-phosphate (EC 4.1.2.14), encoded by 511145.12.peg.1928 [g389].
- 2-deoxy-D-ribose 5-phosphate(2-) ⇌ acetaldehyde + Glyceraldehyde 3-phosphate in the cytosol. 2-Deoxy-D-ribose-5-phosphate acetaldehyde-lyase (EC 4.1.2.4), encoded by 0000000.0.peg.4529 [g373].
- Glyceraldehyde 3-phosphate + Sedoheptulose 7-phosphate ⇌ D-Erythrose 4-phosphate + D-Fructose 6-phosphate in the cytosol. transaldolase (EC 2.2.1.2), encoded by 511145.12.peg.2558 [g1022] or 511145.12.peg.4068 [g1023] or 511145.12.peg.7 [g1024] or 511145.12.peg.852 [g1025].
- Sedoheptulose 1,7-bisphosphate ⇌ Dihydroxyacetone phosphate + D-Erythrose 4-phosphate in the cytosol. Sedoheptulose 1,7-bisphosphate D-glyceraldehyde-3-phosphate-lyase (EC 4.1.2.13), encoded by 0000000.0.peg.2174 [g407] or 0000000.0.peg.3020 [g406].
- D-Erythrose 4-phosphate + D-xylulose 5-phosphate(2-) ⇌ D-Fructose 6-phosphate + Glyceraldehyde 3-phosphate in the cytosol. transketolase (EC 2.2.1.1), encoded by 511145.12.peg.2559 [g1060] or 511145.12.peg.3029 [g1061].
- alpha-D-Ribose 5-phosphate + D-xylulose 5-phosphate(2-) ⇌ Glyceraldehyde 3-phosphate + Sedoheptulose 7-phosphate in the cytosol. transketolase (EC 2.2.1.1), encoded by 511145.12.peg.2559 [g1060] or 511145.12.peg.3029 [g1061].
- ATP + Sedoheptulose 7-phosphate → ADP + proton + Sedoheptulose 1,7-bisphosphate in the cytosol. ATPSedoheptulose 7-phosphate 1-phosphotransferase (EC 2.7.1.11), encoded by 0000000.0.peg.4032 [g853].
- 6-Phospho-D-gluconate + Nicotinamide adenine dinucleotide phosphate → carbon dioxide + Nicotinamide adenine dinucleotide phosphate - reduced + D-ribulose 5-phosphate(2-) in the cytosol. phosphogluconate dehydrogenase (EC 1.1.1.44), encoded by 511145.12.peg.2106 [g581].
- D-ribulose 5-phosphate(2-) ⇌ D-xylulose 5-phosphate(2-) in the cytosol. ribulose 5-phosphate 3-epimerase (EC 5.1.3.1), encoded by 0000000.0.peg.3479 [g964].
- alpha-D-Ribose 5-phosphate ⇌ D-ribulose 5-phosphate(2-) in the cytosol. ribose-5-phosphate isomerase (EC 5.3.1.6), encoded by 511145.12.peg.3009 [g965] or 511145.12.peg.4218 [g966].
- D-Glucose 6-phosphate ⇌ beta-D-glucose 6-phosphate in the cytosol. alpha-D-Glucose 6-phosphate ketol-isomerase (EC 5.3.1.9), encoded by 0000000.0.peg.4138 [g480].
- D-gluconate + Nicotinamide adenine dinucleotide phosphate ⇌ 2-Dehydro-D-gluconate + proton + Nicotinamide adenine dinucleotide phosphate - reduced in the cytosol. D-gluconate:NAPD oxidoreductase (EC 1.1.1.215), encoded by 0000000.0.peg.3666 [g520].
- beta D-glucose + Menaquinone 8 ⇌ Gluconolactone + Menaquinol 8 in the cytosol. beta-D-Glucose:quinone 1-oxoreductase (menaquinone), encoded by 511145.12.peg.127 [g584].
- ATP + D-ribulose → ADP + proton + D-ribulose 5-phosphate(2-) in the cytosol. D-ribulokinase (EC 2.7.1.47), encoded by 0000000.0.peg.65 [g945].
- 2-Deoxy-D-ribose 1-phosphate ⇌ 2-deoxy-D-ribose 5-phosphate(2-) in the cytosol. 2-Deoxy-D-ribose 1-phosphate 1,5-phosphomutase Pentose phosphate pathway EC:5.4.2.7, encoded by 0000000.0.peg.4531 [g895].